AGORA 1.03 Paraprevotella xylaniphila YIT 11841: Ascorbate and aldarate metabolism
Organism: Paraprevotella xylaniphila YIT 11841
3 reactions and 5 genes.

- 2-Dehydro-3-deoxy-L-pentonate => 2,5-Dioxopentanoate + H2O in the cytosol. 2-Dehydro-3-deoxy-L-arabinonate hydro-lyase, encoded by g.3278.peg.2795.
- 5-Dehydro-4-deoxy-D-glucarate + H+ <=> 2,5-Dioxopentanoate + CO2 + H2O in the cytosol. 5-Dehydro-4-deoxy-D-glucarate hydro-lyase (decarboxylating), encoded by g.3278.peg.1928.
- D-Galactarate => 5-Dehydro-4-deoxy-D-glucarate + H2O in the cytosol. galactarate dehydratase (EC 4.2.1.42), encoded by g.3278.peg.2023 or g.3278.peg.2998 or g.3278.peg.1831.